One subsystem of 2014005.0 (lanl/friendlyNets), a genome-scale metabolic model of Bacillus sp. FJAT-44742: 12 reactions and 9 genes.
The model file names no subsystems; reactions are grouped by the subsystem or pathway that their identifiers have in BiGG, VMH, KEGG or MetaCyc, so a group may be only a fragment of its pathway.

1. L-aspartate-4-semialdehyde hydro-lyase [adding pyruvate and cyclizing; (2S,4S)-4-hydroxy-2,3,4,5-tetrahydrodipicolinate-forming], EC 4.3.3.7
   Pyruvate + L-Aspartate4-semialdehyde ⇌ (2S,4S)-4-Hydroxy-2,3,4,5-tetrahydrodipicolinate + H2O + H+  (cytosol)
   Genes: WP_100399306.1 or WP_100398630.1

2. 2,3,4,5-tetrahydrodipicolinate:NADP+ 4-oxidoreductase
   H2O + NADP + tetrahydrodipicolinate ⇌ NADPH + H+ + (2S,4S)-4-Hydroxy-2,3,4,5-tetrahydrodipicolinate  (cytosol)
   Genes: WP_100398567.1

3. 2,3,4,5-tetrahydrodipicolinate:NAD+ 4-oxidoreductase, EC 1.17.1.8
   H2O + NAD + tetrahydrodipicolinate ⇌ NADH + H+ + (2S,4S)-4-Hydroxy-2,3,4,5-tetrahydrodipicolinate  (cytosol)
   Genes: WP_100398567.1

4. rxn03012, EC 3.5.99.-
   L-2-Amino-6-oxopimelate → H2O + H+ + tetrahydrodipicolinate  (cytosol)

5. Acetyl-CoA:L-2,3,4,5-tetrahydrodipicolinate N2-acetyltransferase, EC 2.3.1.89
   tetrahydrodipicolinate + H2O + Acetyl-CoA → L-2-Acetamido-6-oxopimelate + CoA  (cytosol)
   Genes: WP_100399526.1

6. Acetyl-L,L-diaminopimelate aminotransferase, EC 2.6.1.-
   L-Glutamate + L-2-Acetamido-6-oxopimelate → 2-Oxoglutarate + N-acetyl-LL-2,6-diaminopimelate  (cytosol)

7. N6-Acetyl-LL-2,6-diaminoheptanedioate amidohydrolase, EC 3.5.1.47
   N-acetyl-LL-2,6-diaminopimelate + H2O ⇌ Acetate + LL-2,6-Diaminopimelate  (cytosol)
   Genes: WP_100399525.1

8. LL-2,6-Diaminoheptanedioate 2-epimerase, EC 5.1.1.7
   LL-2,6-Diaminopimelate ⇌ meso-2,6-Diaminopimelate  (cytosol)
   Genes: WP_100400106.1

9. UDP-N-acetylmuramoyl-L-alanyl-D-glutamate:(L)-meso-2,6-diaminoheptanedioate gamma-ligase (ADP-forming), EC 6.3.2.13
   UDP-N-acetylmuramoyl-L-alanyl-D-glutamate + ATP + meso-2,6-Diaminopimelate → ADP + Phosphate + H+ + UDP-N-acetylmuramoyl-L-alanyl-D-gamma-glutamyl-meso-2-6-diaminopimelate  (cytosol)
   Genes: WP_100400871.1

10. UDP-N-acetylmuramoyl-L-alanyl-D-glutamyl-meso-2,6-diaminoheptanedioate:D-alanyl-D-alanine ligase(ADP-forming), EC 6.3.2.10, 6.3.2.15
   ATP + Ala-Ala + UDP-N-acetylmuramoyl-L-alanyl-D-gamma-glutamyl-meso-2-6-diaminopimelate → ADP + Phosphate + H+ + UDP-N-acetylmuramoyl-L-alanyl-D-glutamyl-6-carboxy-L-lysyl-D-alanyl- D-alanine  (cytosol)
   Genes: WP_100400640.1

11. meso-2,6-diaminoheptanedioate carboxy-lyase (L-lysine-forming), EC 4.1.1.20
   H+ + meso-2,6-Diaminopimelate → CO2 + L-Lysine  (cytosol)
   Genes: WP_100398475.1

12. 2,3,4,5-Tetrahydrodipicolinate:NADP+ oxidoreductase, EC 1.3.1.26
   NADP + tetrahydrodipicolinate ⇌ NADPH + H+ + Dihydrodipicolinate  (cytosol)
   Genes: WP_100398567.1

Genes: WP_100399526.1, WP_100400106.1, WP_100399525.1, WP_100400871.1, WP_100398475.1, WP_100400640.1, WP_100398567.1, WP_100399306.1, WP_100398630.1

Subsystem: Lysine biosynthesis